One subsystem of Evidenced-Zma-Model_SEED_model (cropsinsilico/tissue-specific-FBA-models), a genome-scale metabolic model of Zea mays: 14 reactions and 31 genes.
The model file names no subsystems; reactions are grouped by the subsystem or pathway that their identifiers have in BiGG, VMH, KEGG or MetaCyc, so a group may be only a fragment of its pathway.

1. sn-Glycerol-3-phosphate:NAD+ 2-oxidoreductase, EC 1.1.1.94
   Glycerol-3-phosphate + NAD <=> Glycerone-phosphate + NADH + H+  (cytosol_0)
   Genes: GRMZM2G090747_T01.CDS or GRMZM2G063258_T02.CDS or GRMZM2G155348_T01.CDS or GRMZM2G090747_T02.CDS or GRMZM2G063258_T05.CDS or GRMZM2G063258_T04.CDS or GRMZM2G063258_T01.CDS or GRMZM2G155348_T03.CDS or GRMZM2G155348_T02.CDS or GRMZM2G063258_T03.CDS or GRMZM2G173195_T01.CDS or GRMZM2G155348_T04.CDS

2. sn-Glycerol-3-phosphate:NADP+ 2-oxidoreductase, EC 1.1.1.94
   Glycerol-3-phosphate + NADP <=> Glycerone-phosphate + NADPH + H+  (cytosol_0)
   Genes: GRMZM2G090747_T01.CDS or GRMZM2G063258_T02.CDS or GRMZM2G155348_T01.CDS or GRMZM2G090747_T02.CDS or GRMZM2G063258_T05.CDS or GRMZM2G063258_T04.CDS or GRMZM2G063258_T01.CDS or GRMZM2G155348_T03.CDS or GRMZM2G155348_T02.CDS or GRMZM2G063258_T03.CDS or GRMZM2G173195_T01.CDS or GRMZM2G155348_T04.CDS

3. NAD-dependent glycerol-3-phosphate dehydrogenase d0, EC 1.1.1.8
   Glycerol-3-phosphate + NAD <=> Glycerone-phosphate + NADH + H+  (plastid_0)
   Genes: GRMZM2G063258_T02.CDS or GRMZM2G063258_T03.CDS or GRMZM2G063258_T05.CDS or GRMZM2G063258_T04.CDS or GRMZM2G063258_T01.CDS

4. ATP:choline phosphotransferase, EC 2.7.1.32
   ATP + Choline => ADP + Phosphocholine + H+  (cytosol_0)
   Genes: GRMZM2G425249_T01.CDS or GRMZM2G014303_T01.CDS

5. CTP:choline-phosphate cytidylyltransferase, EC 2.7.7.15
   CTP + Phosphocholine <=> PPi + CDPcholine  (cytosol_0)
   Genes: GRMZM2G085926_T03.CDS or GRMZM2G085926_T02.CDS or GRMZM2G085926_T01.CDS

6. S-Adenosyl-L-methionine phosphodimethylethanolamine N-methyltransferase, EC 2.1.1.103
   S-Adenosyl-homocysteine + Phosphocholine + H+ => Phosphodimethylethanolamine + S-Adenosyl-L-methionine  (cytosol_0)
   Genes: GRMZM2G170400_T03.CDS or GRMZM2G170400_T04.CDS or GRMZM2G170400_T01.CDS or GRMZM2G170400_T02.CDS or GRMZM2G060886_T02.CDS or GRMZM2G060886_T01.CDS or GRMZM2G122296_T01.CDS

7. S-Adenosyl-L-methionine:ethanolamine-phosphate N-methyltransferase, EC 2.1.1.103
   Phosphoethanolamine + S-Adenosyl-L-methionine <=> S-Adenosyl-homocysteine + N-Methylethanolamine phosphate + H+  (cytosol_0)
   Genes: GRMZM2G170400_T03.CDS or GRMZM2G170400_T04.CDS or GRMZM2G170400_T01.CDS or GRMZM2G170400_T02.CDS or GRMZM2G060886_T02.CDS or GRMZM2G060886_T01.CDS or GRMZM2G122296_T01.CDS

8. S-Adenosyl-L-methionine methylethanolamine phosphate N-methyltransferase, EC 2.1.1.103
   N-Methylethanolamine phosphate + S-Adenosyl-L-methionine <=> S-Adenosyl-homocysteine + Phosphodimethylethanolamine + H+  (cytosol_0)
   Genes: GRMZM2G170400_T03.CDS or GRMZM2G170400_T04.CDS or GRMZM2G170400_T01.CDS or GRMZM2G170400_T02.CDS or GRMZM2G060886_T02.CDS or GRMZM2G060886_T01.CDS or GRMZM2G122296_T01.CDS

9. ATP:ethanolamine O-phosphotransferase, EC 2.7.1.82
   ATP + Aminoethanol <=> ADP + Phosphoethanolamine + H+  (cytosol_0)
   Genes: GRMZM2G100333_T02.CDS or GRMZM2G469409_T01.CDS or GRMZM2G100333_T01.CDS or GRMZM2G469409_T03.CDS or GRMZM2G469409_T02.CDS

10. CTP:ethanolamine-phosphate cytidylyltransferase, EC 2.7.7.14
   Phosphoethanolamine + CTP <=> PPi + CDPethanolamine  (cytosol_0)
   Genes: GRMZM2G103281_T01.CDS or GRMZM2G045970_T01.CDS

11. ATP:ethanolamine O-phosphotransferase, EC 2.7.1.82
   Aminoethanol + ATP => Phosphoethanolamine + H+ + ADP  (nucleus_0)
   Genes: GRMZM2G100333_T02.CDS or GRMZM2G469409_T01.CDS or GRMZM2G100333_T01.CDS or GRMZM2G469409_T03.CDS or GRMZM2G469409_T02.CDS

12. RXN-6841, EC 1.1.99.5
   Glycerol-3-phosphate + FAD + H+ => FADH2 + Glycerone-phosphate  (mitochondria_0)
   Genes: unknown gene

13. Ethanolamine kinase r0, EC 2.7.1.82
   ATP + Aminoethanol => ADP + Phosphoethanolamine + H+  (endoplasmic_Reticulum_0)
   Genes: unknown gene

14. ethanolamine-phosphate cytidylyltransferase r0, EC 2.7.7.14
   CTP + Phosphoethanolamine => CDPethanolamine + PPi  (endoplasmic_Reticulum_0)
   Genes: unknown gene

Subsystem: Glycerophospholipid metabolism